1074049.0 (lanl/friendlyNets): Citrate cycle (TCA cycle)
Organism: Candidatus Burkholderia crenata
11 reactions and 9 genes.
The model file names no subsystems; reactions are grouped by the subsystem or pathway that their identifiers have in BiGG, VMH, KEGG or MetaCyc, so a group may be only a fragment of its pathway.

reaction | equation | compartment | EC | gene rule | PMID
Succinate:CoA ligase (ADP-forming) | ATP + CoA + Succinate => ADP + Phosphate + Succinyl-CoA | cytosol | 6.2.1.5 | WP_050380895.1 and WP_050380898.1 | -
succinyl-CoA:enzyme N6-(dihydrolipoyl)lysine S-succinyltransferase | Succinyl-CoA + Dihydrolipoamide <=> CoA + S-Succinyldihydrolipoamide | cytosol | 2.3.1.61 | WP_050381826.1 | -
3-Carboxy-1-hydroxypropyl-ThPP:lipoamde | 3-Carboxy-1-hydroxypropyl-ThPP + Lipoamide <=> S-Succinyldihydrolipoamide + TPP | cytosol | 1.2.4.2 | WP_050381827.1 | -
2-Oxoglutarate:Thiamin diphosphate 2-oxidoreductase(decarboxylating | 2-Oxoglutarate + TPP + H+ => CO2 + 3-Carboxy-1-hydroxypropyl-ThPP | cytosol | 1.2.4.2 | WP_050381827.1 | -
Isocitrate:NADP+ oxidoreductase (decarboxylating) | Isocitrate + NADP <=> NADPH + H+ + Oxalosuccinate | cytosol | 1.1.1.42 | WP_050382214.1 | -
oxalosuccinate carboxy-lyase (2-oxoglutarate-forming) | Oxalosuccinate + H+ => 2-Oxoglutarate + CO2 | cytosol | 1.1.1.42, 4.1.1.- | WP_050382214.1 | -
isocitrate hydro-lyase (cis-aconitate-forming) | Isocitrate <=> cis-Aconitate + H2O | cytosol | 4.2.1.3 | WP_050381832.1 | -
citrate hydro-lyase (cis-aconitate-forming) | Citrate <=> H2O + cis-Aconitate | cytosol | 4.2.1.3, 4.2.1.4 | WP_050381832.1 | -
(S)-malate hydro-lyase (fumarate-forming) | H2O + Fumarate => L-Malate | cytosol | 4.2.1.2 | - | -
(S)-malate:NAD+ oxidoreductase | L-Malate + NAD <=> NADH + Oxaloacetate + H+ | cytosol | 1.1.1.299, 1.1.1.37 | WP_050381828.1 or WP_050383090.1 | -
acetyl-CoA:oxaloacetate C-acetyltransferase (thioester-hydrolysing) | H2O + Acetyl-CoA + Oxaloacetate => CoA + H+ + Citrate | cytosol | 2.3.3.1, 2.3.3.16, 2.3.3.3 | WP_050382677.1 | -

Genes: WP_050382214.1, WP_050381827.1, WP_050381826.1, WP_050381828.1, WP_050383090.1, WP_050380895.1, WP_050380898.1, WP_050381832.1, WP_050382677.1